One subsystem of AGORA 1.03 Fusobacterium nucleatum subsp. animalis 7_1, a genome-scale metabolic model of Fusobacterium nucleatum subsp. animalis 7_1: 5 reactions and 4 genes.

- 2 Acetyl-CoA <=> Acetoacetyl-CoA + CoA in the cytosol. Acetyl Coenzyme A C-Acetyltransferase (EC 2.3.1.9), encoded by 457405.3.peg.884 or 457405.3.peg.884.
- C-(3-Indolyl)-glycerol 3-phosphate + L-serine => Glyceraldehyde 3-phosphate + H2O + L-tryptophan in the cytosol. tryptophan synthase (indoleglycerol phosphate) (EC 4.2.1.20), encoded by 457405.3.peg.1023.
- H2O + L-tryptophan => Indole + Ammonium + pyruvate in the cytosol. Tryptophanase (L-tryptophan) irreversible, encoded by 457405.3.peg.1530 or 457405.3.peg.2396.
- Indole + L-serine => H2O + L-tryptophan in the cytosol. tryptophan synthase (indole) (EC 4.2.1.122, 4.2.1.20), encoded by 457405.3.peg.1023.
- C-(3-Indolyl)-glycerol 3-phosphate => Glyceraldehyde 3-phosphate + Indole in the cytosol. tryptophan synthase (indoleglycerol phosphate) (EC 4.1.2.8, 4.2.1.20), encoded by 457405.3.peg.1023.

Genes: 457405.3.peg.884, 457405.3.peg.1530, 457405.3.peg.2396, 457405.3.peg.1023

Subsystem: Tryptophan metabolism